MetaCyc:L-homoserine biosynthesis in an organism or community that the file does not name
Subsystem of Model Exported from COBRA Toolbox (emilpaulitz/PCM), a genome-scale metabolic model of an organism or community that the file does not name. It holds 6 reactions and 4 genes.

1. ATP:L-aspartate 4-phosphotransferase (R00480_EXP_1), EC 2.7.2.4
   Adenosine 5-triphosphate + Aspartate + 69.2518 prot_G00353 -> Adenosine 5-diphosphate + Aspartyl-4-phosphate  (chloroplast)
   Genes: ATTaz_0_1G37510

2. L-Aspartate-4-semialdehyde:NADP+ oxidoreductase (phosphorylating) (reversible) (R02291_REV), EC 1.2.1.11
   NADPH + H+, proton + Aspartyl-4-phosphate + 0.446751 prot_standard -> NADP+ + Orthophosphate + Aspartate 4-semialdehyde  (chloroplast)

3. L-Aspartate-4-semialdehyde:NADP+ oxidoreductase (phosphorylating) (R02291), EC 1.2.1.11
   NADP+ + Orthophosphate + Aspartate 4-semialdehyde + 0.446751 prot_standard -> NADPH + H+, proton + Aspartyl-4-phosphate  (chloroplast)

4. ATP:L-aspartate 4-phosphotransferase (R00480_EXP_2), EC 2.7.2.4
   Adenosine 5-triphosphate + Aspartate + 42.631 prot_G00843 -> Adenosine 5-diphosphate + Aspartyl-4-phosphate  (chloroplast)
   Genes: ATTaz_0_3G11110

5. ATP:L-aspartate 4-phosphotransferase (R00480_EXP_3), EC 2.7.2.4
   Adenosine 5-triphosphate + Aspartate + 69.8682 prot_G01073 -> Adenosine 5-diphosphate + Aspartyl-4-phosphate  (chloroplast)
   Genes: ATTaz_0_4G27040

6. ATP:L-aspartate 4-phosphotransferase (R00480_EXP_4), EC 2.7.2.4
   Adenosine 5-triphosphate + Aspartate + 43.3834 prot_G01507 -> Adenosine 5-diphosphate + Aspartyl-4-phosphate  (chloroplast)
   Genes: ATTaz_0_5G21170

Genes: ATTaz_0_1G37510, ATTaz_0_3G11110, ATTaz_0_4G27040, ATTaz_0_5G21170